Cardiolipin Biosynthesis CL(i-15:0/i-18:0/i-18:0/19:0) (SMP0465675)

Organism: Homo sapiens
Category: Metabolite Pathway / Metabolic

Description:
Cardiolipin (CL) is an important component of the inner mitochondrial membrane where it constitutes about 20% of the total lipid composition. It is essential for the optimal function of numerous enzymes that are involved in mitochondrial energy metabolism (Wikipedia). Cardiolipin biosynthesis occurs mainly in the mitochondria, but there also exists an alternative synthesis route for CDP-diacylglycerol that takes place in the endoplasmic reticulum. This second route may supplement this pathway. All membrane-localized enzymes are coloured dark green in the image. First, dihydroxyacetone phosphate (or glycerone phosphate) from glycolysis is used by the cytosolic enzyme glycerol-3-phosphate dehydrogenase [NAD(+)] to synthesize sn-glycerol 3-phosphate. Second, the mitochondrial outer membrane enzyme glycerol-3-phosphate acyltransferase esterifies an acyl-group to the sn-1 position of sn-glycerol 3-phosphate to form 1-acyl-sn-glycerol 3-phosphate (lysophosphatidic acid or LPA). Third, the enzyme 1-acyl-sn-glycerol-3-phosphate acyltransferase converts LPA into phosphatidic acid (PA or 1,2-diacyl-sn-glycerol 3-phosphate) by esterifying an acyl-group to the sn-2 position of the glycerol backbone. PA is then transferred to the inner mitochondrial membrane to continue cardiolipin synthesis. Fourth, magnesium-dependent phosphatidate cytidylyltransferase catalyzes the conversion of PA into CDP-diacylglycerol. Fifth, CDP-diacylglycerol--glycerol-3-phosphate 3-phosphatidyltransferase synthesizes phosphatidylglycerophosphate (PGP). Sixth, phosphatidylglycerophosphatase and protein-tyrosine phosphatase dephosphorylates PGP to form phosphatidylglycerol (PG). Last, cardiolipin synthase catalyzes the synthesis of cardiolipin by transferring a phosphatidyl group from a second CDP-diacylglycerol to PG. It requires a divalent metal cation cofactor.

References:
PMID 16678169, PMID 21173190, PMID 16460752, PMID 24549054, PMID 7772607, PMID 14702039, PMID 17974005